# Cardiolipin Biosynthesis CL(14:0/16:0/21:0/21:0) (PW201605)

Organism: Homo sapiens
Category: Metabolic

## Summary
Cardiolipin (CL) is an important component of the inner mitochondrial membrane where it constitutes about 20% of the total lipid composition. It is essential for the optimal function of numerous enzymes that are involved in mitochondrial energy metabolism (Wikipedia). Cardiolipin biosynthesis occurs mainly in the mitochondria, but there also exists an alternative synthesis route for CDP-diacylglycerol that takes place in the endoplasmic reticulum. This second route may supplement this pathway. All membrane-localized enzymes are coloured dark green in the image. First, dihydroxyacetone phosphate (or glycerone phosphate) from glycolysis is used by the cytosolic enzyme glycerol-3-phosphate dehydrogenase [NAD(+)] to synthesize sn-glycerol 3-phosphate. Second, the mitochondrial outer membrane enzyme glycerol-3-phosphate acyltransferase esterifies an acyl-group to the sn-1 position of sn-glycerol 3-phosphate to form 1-acyl-sn-glycerol 3-phosphate (lysophosphatidic acid or LPA). Third, the enzyme 1-acyl-sn-glycerol-3-phosphate acyltransferase converts LPA into phosphatidic acid (PA or 1,2-diacyl-sn-glycerol 3-phosphate) by esterifying an acyl-group to the sn-2 position of the glycerol backbone. PA is then transferred to the inner mitochondrial membrane to continue cardiolipin synthesis. Fourth, magnesium-dependent phosphatidate cytidylyltransferase catalyzes the conversion of PA into CDP-diacylglycerol. Fifth, CDP-diacylglycerol--glycerol-3-phosphate 3-phosphatidyltransferase synthesizes phosphatidylglycerophosphate (PGP). Sixth, phosphatidylglycerophosphatase and protein-tyrosine phosphatase dephosphorylates PGP to form phosphatidylglycerol (PG). Last, cardiolipin synthase catalyzes the synthesis of cardiolipin by transferring a phosphatidyl group from a second CDP-diacylglycerol to PG. It requires a divalent metal cation cofactor.

## References
PMID 16678169, PMID 21173190, PMID 22409430, PMID 16460752